Transport in an organism or community that the file does not name
Subsystem of Eubacterium_SEED_model (itsamit/BovineGut), a genome-scale metabolic model of an organism or community that the file does not name. It holds 95 reactions and 45 genes.
The model file names no subsystems; reactions are grouped by the subsystem or pathway that their identifiers have in BiGG, VMH, KEGG or MetaCyc, so a group may be only a fragment of its pathway.

reaction | equation | compartment | EC | gene rule | PMID
rxn05561_c0: Transport of dicarboxylates extracellular | H+ [extracellular_0] + Fumarate [extracellular_0] <-> H+ [cytosol_0] + Fumarate [cytosol_0] | several | 2.A.56.-.- | fig|6666666.1032887.peg.688 or fig|6666666.1032887.peg.684 | -
rxn05654_c0: Transport of succinate extracellular | Succinate [extracellular_0] + H+ [extracellular_0] <-> Succinate [cytosol_0] + H+ [cytosol_0] | several | 2.A.56.-.- | fig|6666666.1032887.peg.688 or fig|6666666.1032887.peg.684 | -
rxn05614_c0: L-methionine R-oxide transport via ABC system | H2O [cytosol_0] + ATP [cytosol_0] + L-methionine R-oxide [extracellular_0] -> ADP [cytosol_0] + Phosphate [cytosol_0] + H+ [cytosol_0] + L-methionine R-oxide [cytosol_0] | several | - | unknown gene and (fig|6666666.1032887.peg.721 or fig|6666666.1032887.peg.3148) and (fig|6666666.1032887.peg.722 or fig|6666666.1032887.peg.3147) | -
rxn10344_c0: Lead (Pb+2) ABC transporter | H2O [cytosol_0] + ATP [cytosol_0] + Pb [cytosol_0] -> ADP [cytosol_0] + Phosphate [cytosol_0] + H+ [cytosol_0] + Pb [extracellular_0] | several | - | fig|6666666.1032887.peg.3184 or fig|6666666.1032887.peg.83 or fig|6666666.1032887.peg.1150 or fig|6666666.1032887.peg.3390 | -
rxn05542_c0: oligopeptide transporting ATPase | H2O [cytosol_0] + ATP [cytosol_0] + L-alanylglycine [extracellular_0] -> ADP [cytosol_0] + Phosphate [cytosol_0] + H+ [cytosol_0] + L-alanylglycine [cytosol_0] | several | 3.6.3.23, 3.A.1.5.- | fig|6666666.1032887.peg.2751 | -
rxn05545_c0: Dipeptide transport via ABC system (ala-thr) | H2O [cytosol_0] + ATP [cytosol_0] + ala-L-Thr-L [extracellular_0] -> ADP [cytosol_0] + Phosphate [cytosol_0] + H+ [cytosol_0] + ala-L-Thr-L [cytosol_0] | several | 3.A.1.5.- | fig|6666666.1032887.peg.2751 | -
rxn05541_c0: Dipeptide transport via ABC system (ala-glu) | H2O [cytosol_0] + ATP [cytosol_0] + ala-L-glu-L [extracellular_0] -> ADP [cytosol_0] + Phosphate [cytosol_0] + H+ [cytosol_0] + ala-L-glu-L [cytosol_0] | several | 3.A.1.5.- | fig|6666666.1032887.peg.2751 | -
rxn05647_c0: salicin transport via PEP:Pyr PTS | Phosphoenolpyruvate [cytosol_0] + Salicin [extracellular_0] <-> Pyruvate [cytosol_0] + Salicin-6P [cytosol_0] | several | - | unknown gene and (fig|6666666.1032887.peg.602) and unknown genes | -
rxn05569_c0: D-glucosamine transport via PEP:Pyr PTS | Phosphoenolpyruvate [cytosol_0] + GLUM [extracellular_0] <-> Pyruvate [cytosol_0] + D-Glucosamine phosphate [cytosol_0] | several | - | unknown gene and (fig|6666666.1032887.peg.602) | -
rxn05560_c0: D-fructose transport via PEP:Pyr PTS | Phosphoenolpyruvate [cytosol_0] + D-Fructose [extracellular_0] <-> Pyruvate [cytosol_0] + D-fructose-1-phosphate [cytosol_0] | several | - | (fig|6666666.1032887.peg.600) and (fig|6666666.1032887.peg.602) and (fig|6666666.1032887.peg.600) and unknown gene and (fig|6666666.1032887.peg.600) | -
rxn05617_c0: mannitol transport via PEP:Pyr PTS | Phosphoenolpyruvate [cytosol_0] + D-Mannitol [extracellular_0] <-> Pyruvate [cytosol_0] + D-mannitol-1-phosphate [cytosol_0] | several | - | unknown genes and (fig|6666666.1032887.peg.602) | -
rxn05607_c0: maltose transport via PEP:Pyr PTS | Phosphoenolpyruvate [cytosol_0] + Maltose [extracellular_0] <-> Pyruvate [cytosol_0] + maltose-6-phosphate [cytosol_0] | several | - | unknown genes and (fig|6666666.1032887.peg.602) | -
rxn05655_c0: sucrose transport via PEP:Pyr PTS | Phosphoenolpyruvate [cytosol_0] + Sucrose [extracellular_0] <-> Pyruvate [cytosol_0] + 6-Phosphosucrose [cytosol_0] | several | - | unknown genes and (fig|6666666.1032887.peg.602) and unknown gene | -
rxn05567_c0: Galactitol transport via PEP:Pyr PTS | Phosphoenolpyruvate [cytosol_0] + Dulcose [extracellular_0] <-> Pyruvate [cytosol_0] + Galactitol 1-phosphate [cytosol_0] | several | - | (fig|6666666.1032887.peg.602) and unknown genes | -
rxn05485_c0: N-Acetyl-D-glucosamine transport via PEP:Pyr PTS | Phosphoenolpyruvate [cytosol_0] + N-Acetyl-D-glucosamine [extracellular_0] <-> Pyruvate [cytosol_0] + N-Acetyl-D-glucosamine 6-phosphate [cytosol_0] | several | - | unknown gene and (fig|6666666.1032887.peg.602) and unknown genes | -
rxn05501_c0: arbutin transport via PEP:Pyr PTS | Phosphoenolpyruvate [cytosol_0] + Ursin [extracellular_0] <-> Pyruvate [cytosol_0] + Arbutin-6P [cytosol_0] | several | - | unknown genes and (fig|6666666.1032887.peg.602) and unknown genes | -
rxn10184_c0: D-sorbitol transport via PEP:Pyr PTS | Phosphoenolpyruvate [cytosol_0] + Sorbitol [extracellular_0] <-> Pyruvate [cytosol_0] + Sorbitol 6-phosphate [cytosol_0] | several | - | unknown genes and (fig|6666666.1032887.peg.602) and unknown gene | -
rxn05610_c0: D-mannose transport via PEP:Pyr PTS | Phosphoenolpyruvate [cytosol_0] + D-Mannose [extracellular_0] <-> Pyruvate [cytosol_0] + D-mannose-6-phosphate [cytosol_0] | several | - | unknown gene and (fig|6666666.1032887.peg.602) and unknown genes | -
rxn02005_c0: trehalose transport via PEP:Pyr PTS | Phosphoenolpyruvate [cytosol_0] + TRHL [extracellular_0] <-> Pyruvate [cytosol_0] + Trehalose 6-phosphate [cytosol_0] | several | - | unknown gene and (fig|6666666.1032887.peg.602) and unknown genes | -
rxn05221_c0: Na plus Proline L symporter | L-Proline [extracellular_0] + Na+ [extracellular_0] <-> L-Proline [cytosol_0] + Na+ [cytosol_0] | several | - | fig|6666666.1032887.peg.2502 or fig|6666666.1032887.peg.822 | -
rxn05516_c0: Cadmium translocating P type ATPase | H2O [cytosol_0] + ATP [cytosol_0] + Cd2+ [cytosol_0] -> ADP [cytosol_0] + Phosphate [cytosol_0] + H+ [cytosol_0] + Cd2+ [extracellular_0] | several | 3.6.3.3, 3.6.3.46, 3.A.3.-.- | fig|6666666.1032887.peg.1150 or fig|6666666.1032887.peg.3390 or fig|6666666.1032887.peg.3184 or fig|6666666.1032887.peg.83 | -
rxn10147_c0: Cob(1)alamin transport via ABC system | H2O [cytosol_0] + ATP [cytosol_0] + Cbl [extracellular_0] -> ADP [cytosol_0] + Phosphate [cytosol_0] + H+ [cytosol_0] + Cbl [cytosol_0] | several | 3.6.3.33 | unknown gene and (fig|6666666.1032887.peg.3694 or fig|6666666.1032887.peg.2175) and (fig|6666666.1032887.peg.2180) and unknown gene | -
rxn05319_c0: H2Ot5 | H2O [cytosol_0] -> H2O [extracellular_0] | several | - | unknown gene | -
rxn05298_c0: Na plus glutamate symport | L-Glutamate [extracellular_0] + Na+ [extracellular_0] <-> L-Glutamate [cytosol_0] + Na+ [cytosol_0] | several | - | fig|6666666.1032887.peg.1796 | -
rxn05526_c0: chromate transport out via proton antiport | H+ [extracellular_0] + chromate [cytosol_0] <-> H+ [cytosol_0] + chromate [extracellular_0] | several | 2.A.51.-.- | fig|6666666.1032887.peg.1253 | -
rxn05539_c0: oligopeptide transporting ATPase | H2O [cytosol_0] + ATP [cytosol_0] + Cys-Gly [extracellular_0] -> ADP [cytosol_0] + Phosphate [cytosol_0] + H+ [cytosol_0] + Cys-Gly [cytosol_0] | several | 3.6.3.23, 3.A.1.5.- | fig|6666666.1032887.peg.2751 | -
rxn05466_c0: Ammonia transport via diffusion | NH3 [extracellular_0] <-> NH3 [cytosol_0] | several | - | fig|6666666.1032887.peg.3920 or fig|6666666.1032887.peg.2758 | -
rxn10181_c0: NMN permease | Nicotinamide ribonucleotide [extracellular_0] <-> Nicotinamide ribonucleotide [cytosol_0] | several | - | fig|6666666.1032887.peg.2290 | -
rxn05535_c0: oligopeptide transporting ATPase | H2O [cytosol_0] + ATP [cytosol_0] + Gly-Met [extracellular_0] -> ADP [cytosol_0] + Phosphate [cytosol_0] + H+ [cytosol_0] + Gly-Met [cytosol_0] | several | 3.6.3.23, 3.A.1.5.- | fig|6666666.1032887.peg.2751 | -
rxn05145_c0: phosphate transporting ATPase | H2O [cytosol_0] + ATP [cytosol_0] + Phosphate [extracellular_0] <-> ADP [cytosol_0] + 2 Phosphate [cytosol_0] + H+ [cytosol_0] | several | 3.6.3.27, 3.A.1.7.-, 7.3.2.1 | (fig|6666666.1032887.peg.1144) and unknown genes | -
rxn05219_c0: nonpolar amino acid transporting ATPase | H2O [cytosol_0] + ATP [cytosol_0] + L-Methionine [extracellular_0] -> ADP [cytosol_0] + Phosphate [cytosol_0] + L-Methionine [cytosol_0] + H+ [cytosol_0] | several | 3.6.3.22 | unknown gene and (fig|6666666.1032887.peg.3148 or fig|6666666.1032887.peg.721) and (fig|6666666.1032887.peg.722 or fig|6666666.1032887.peg.3147) | -
rxn05150_c0: zinc transport via ABC system | H2O [cytosol_0] + ATP [cytosol_0] + Zn2+ [extracellular_0] -> ADP [cytosol_0] + Phosphate [cytosol_0] + Zn2+ [cytosol_0] + H+ [cytosol_0] | several | 3.A.1.15.-, 7.2.2.s | (fig|6666666.1032887.peg.739) and unknown genes | -
rxn05533_c0: oligopeptide transporting ATPase | H2O [cytosol_0] + ATP [cytosol_0] + ala-L-asp-L [extracellular_0] -> ADP [cytosol_0] + Phosphate [cytosol_0] + H+ [cytosol_0] + ala-L-asp-L [cytosol_0] | several | 3.6.3.23, 3.A.1.5.- | fig|6666666.1032887.peg.2751 | -
rxn12850_c0: Gly-Phe ABC transporters | H2O [cytosol_0] + ATP [cytosol_0] + Gly-Phe [extracellular_0] -> ADP [cytosol_0] + Phosphate [cytosol_0] + H+ [cytosol_0] + Gly-Phe [cytosol_0] | several | 3.A.1.5.- | fig|6666666.1032887.peg.2751 | -
rxn05671_c0: D-xylose transport in via proton symport | H+ [extracellular_0] + Xylose [extracellular_0] <-> H+ [cytosol_0] + Xylose [cytosol_0] | several | - | fig|6666666.1032887.peg.1934 | -
rxn05183_c0: D methionine transport via ABC system | H2O [cytosol_0] + ATP [cytosol_0] + D-Methionine [extracellular_0] -> ADP [cytosol_0] + Phosphate [cytosol_0] + H+ [cytosol_0] + D-Methionine [cytosol_0] | several | 7.4.2.j | (fig|6666666.1032887.peg.3147 or fig|6666666.1032887.peg.722) and unknown gene and (fig|6666666.1032887.peg.3148 or fig|6666666.1032887.peg.721) | -
rxn12848_c0: Gly-Cys ABC transporters | H2O [cytosol_0] + ATP [cytosol_0] + Gly-Cys [extracellular_0] -> ADP [cytosol_0] + Phosphate [cytosol_0] + H+ [cytosol_0] + Gly-Cys [cytosol_0] | several | 3.A.1.5.- | fig|6666666.1032887.peg.2751 | -
rxn05547_c0: oligopeptide transporting ATPase | H2O [cytosol_0] + ATP [cytosol_0] + Gly-Gln [extracellular_0] -> ADP [cytosol_0] + Phosphate [cytosol_0] + H+ [cytosol_0] + Gly-Gln [cytosol_0] | several | 3.6.3.23, 3.A.1.5.- | fig|6666666.1032887.peg.2751 | -
rxn05645_c0: riboflavin transport in via proton symport | H+ [extracellular_0] + Riboflavin [extracellular_0] <-> H+ [cytosol_0] + Riboflavin [cytosol_0] | several | - | fig|6666666.1032887.peg.1306 | -
rxn05173_c0: L arabinose transport via ABC system | H2O [cytosol_0] + ATP [cytosol_0] + L-Arabinose [extracellular_0] -> ADP [cytosol_0] + Phosphate [cytosol_0] + H+ [cytosol_0] + L-Arabinose [cytosol_0] | several | - | fig|6666666.1032887.peg.1972 | -
rxn05608_c0: ATP phosphohydrolase disaccharide importing | H2O [cytosol_0] + ATP [cytosol_0] + Amylotriose [extracellular_0] -> ADP [cytosol_0] + Phosphate [cytosol_0] + H+ [cytosol_0] + Amylotriose [cytosol_0] | several | 3.6.3.18 | unknown gene and (fig|6666666.1032887.peg.1972) and (fig|6666666.1032887.peg.2981 or fig|6666666.1032887.peg.1812 or fig|6666666.1032887.peg.857 or fig|6666666.1032887.peg.2189 or fig|6666666.1032887.peg.525) and unknown gene | -
rxn05515_c0: ATP phosphohydrolase vitamin B12 importing | H2O [cytosol_0] + ATP [cytosol_0] + Vitamin B12r [extracellular_0] -> ADP [cytosol_0] + Phosphate [cytosol_0] + H+ [cytosol_0] + Vitamin B12r [cytosol_0] | several | 3.6.3.33 | (fig|6666666.1032887.peg.2180) and (fig|6666666.1032887.peg.2175 or fig|6666666.1032887.peg.3694) and unknown gene | -
rxn05549_c0: monosaccharide transporting ATPase | H2O [cytosol_0] + ATP [cytosol_0] + Thyminose [extracellular_0] -> ADP [cytosol_0] + Phosphate [cytosol_0] + H+ [cytosol_0] + Thyminose [cytosol_0] | several | 3.6.3.17 | unknown genes and (fig|6666666.1032887.peg.3711) | -
rxn05170_c0: Maltose-ABC transport | H2O [cytosol_0] + ATP [cytosol_0] + Maltose [extracellular_0] -> ADP [cytosol_0] + Phosphate [cytosol_0] + H+ [cytosol_0] + Maltose [cytosol_0] | several | 3.6.3.18, 3.6.3.19, 3.A.1.1.- | fig|6666666.1032887.peg.1972 or fig|6666666.1032887.peg.1972 or (unknown gene and (fig|6666666.1032887.peg.857 or fig|6666666.1032887.peg.1812 or fig|6666666.1032887.peg.525 or fig|6666666.1032887.peg.2189 or fig|6666666.1032887.peg.2981) and unknown gene) | -
rxn05506_c0: Arsenate transporter | Arsenate [cytosol_0] -> Arsenate [extracellular_0] | several | - | fig|6666666.1032887.peg.453 | -
rxn12851_c0: Gly-Try ABC transporters | H2O [cytosol_0] + ATP [cytosol_0] + Gly-Tyr [extracellular_0] -> ADP [cytosol_0] + Phosphate [cytosol_0] + H+ [cytosol_0] + Gly-Tyr [cytosol_0] | several | 3.A.1.5.- | fig|6666666.1032887.peg.2751 | -
rxn05195_c0: ATP phosphohydrolase ferric ion transporting | H2O [cytosol_0] + ATP [cytosol_0] + fe3 [extracellular_0] -> ADP [cytosol_0] + Phosphate [cytosol_0] + H+ [cytosol_0] + fe3 [cytosol_0] | several | 3.6.3.30, 7.2.2.e | unknown gene | -
rxn05209_c0: Proton sodium antiport | H+ [cytosol_0] + Na+ [extracellular_0] <-> H+ [extracellular_0] + Na+ [cytosol_0] | several | - | fig|6666666.1032887.peg.3504 or fig|6666666.1032887.peg.1963 or fig|6666666.1032887.peg.2001 or ((fig|6666666.1032887.peg.2001 or fig|6666666.1032887.peg.1963 or fig|6666666.1032887.peg.3504) and unknown gene) | -
rxn10474_c0: cobalt transport in/out via permease (no H+) | Co2+ [cytosol_0] <-> Co2+ [extracellular_0] | several | - | fig|6666666.1032887.peg.1992 | -
rxn05613_c0: L-methionine S-oxide transport via ABC system | H2O [cytosol_0] + ATP [cytosol_0] + L-Methionine S-oxide [extracellular_0] -> ADP [cytosol_0] + Phosphate [cytosol_0] + H+ [cytosol_0] + L-Methionine S-oxide [cytosol_0] | several | - | (fig|6666666.1032887.peg.3147 or fig|6666666.1032887.peg.722) and (fig|6666666.1032887.peg.3148 or fig|6666666.1032887.peg.721) and unknown gene | -
rxn10343_c0: Mercury (Hg+2) ABC transporter | H2O [cytosol_0] + ATP [cytosol_0] + Hg2+ [cytosol_0] -> ADP [cytosol_0] + Phosphate [cytosol_0] + H+ [cytosol_0] + Hg2+ [extracellular_0] | several | - | fig|6666666.1032887.peg.83 or fig|6666666.1032887.peg.3184 or fig|6666666.1032887.peg.3390 or fig|6666666.1032887.peg.1150 | -
rxn05544_c0: oligopeptide transporting ATPase | H2O [cytosol_0] + ATP [cytosol_0] + Ala-Leu [extracellular_0] -> ADP [cytosol_0] + Phosphate [cytosol_0] + H+ [cytosol_0] + Ala-Leu [cytosol_0] | several | 3.6.3.23, 3.A.1.5.- | fig|6666666.1032887.peg.2751 | -
rxn05537_c0: oligopeptide transporting ATPase | H2O [cytosol_0] + ATP [cytosol_0] + gly-asp-L [extracellular_0] -> ADP [cytosol_0] + Phosphate [cytosol_0] + H+ [cytosol_0] + gly-asp-L [cytosol_0] | several | 3.6.3.23 | fig|6666666.1032887.peg.2751 | -
rxn05226_c0: D glucose transport via PEP Pyr PTS | D-Glucose [extracellular_0] + Phosphoenolpyruvate [cytosol_0] -> Pyruvate [cytosol_0] + D-glucose-6-phosphate [cytosol_0] | several | - | (fig|6666666.1032887.peg.602) and unknown genes | - Closed in the default model.
rxn05313_c0: phosphate transport inout via three Na plus symporter | Phosphate [extracellular_0] + 3 Na+ [extracellular_0] <-> Phosphate [cytosol_0] + 3 Na+ [cytosol_0] | several | 2.A.58.-.- | fig|6666666.1032887.peg.3260 | -
rxn05201_c0: Hypoxanthine ion-coupled transport | H+ [extracellular_0] + HYXN [extracellular_0] <-> H+ [cytosol_0] + HYXN [cytosol_0] | several | - | fig|6666666.1032887.peg.523 | -
rxn05538_c0: Dipeptide transport via ABC system (gly-pro-L) | H2O [cytosol_0] + ATP [cytosol_0] + gly-pro-L [extracellular_0] -> ADP [cytosol_0] + Phosphate [cytosol_0] + H+ [cytosol_0] + gly-pro-L [cytosol_0] | several | 3.A.1.5.- | fig|6666666.1032887.peg.2751 | -
rxn05651_c0: sulfate transport in via proton symport | Sulfate [extracellular_0] + H+ [extracellular_0] <-> Sulfate [cytosol_0] + H+ [cytosol_0] | several | 2.A.53.-.- | fig|6666666.1032887.peg.3135 | -
rxn10174_c0: maltohexaose transport via ABC system | H2O [cytosol_0] + ATP [cytosol_0] + Maltohexaose [extracellular_0] -> ADP [cytosol_0] + Phosphate [cytosol_0] + H+ [cytosol_0] + Maltohexaose [cytosol_0] | several | - | fig|6666666.1032887.peg.1972 or fig|6666666.1032887.peg.525 or fig|6666666.1032887.peg.2189 or fig|6666666.1032887.peg.857 or fig|6666666.1032887.peg.1812 or fig|6666666.1032887.peg.2981 | -
rxn12849_c0: Gly-Leu ABC transporters | H2O [cytosol_0] + ATP [cytosol_0] + Gly-Leu [extracellular_0] -> ADP [cytosol_0] + Phosphate [cytosol_0] + H+ [cytosol_0] + Gly-Leu [cytosol_0] | several | 3.A.1.5.- | fig|6666666.1032887.peg.2751 | -
rxn05223_c0: Biotin ABC transporter | H2O [cytosol_0] + ATP [cytosol_0] + BIOT [extracellular_0] -> ADP [cytosol_0] + Phosphate [cytosol_0] + H+ [cytosol_0] + BIOT [cytosol_0] | several | - | fig|6666666.1032887.peg.1470 | -
rxn05596_c0: potassium transport out via proton antiport | H+ [extracellular_0] + K+ [cytosol_0] <-> H+ [cytosol_0] + K+ [extracellular_0] | several | 2.A.37.-.- | fig|6666666.1032887.peg.682 | -
rxn05468_c0: O2 transport via diffusion | O2 [extracellular_0] <-> O2 [cytosol_0] | several | - | unknown gene | -
rxn05187_c0: Vitamin ABC transport | H2O [cytosol_0] + ATP [cytosol_0] + Vitamin B12 [extracellular_0] -> ADP [cytosol_0] + Phosphate [cytosol_0] + H+ [cytosol_0] + Vitamin B12 [cytosol_0] | several | - | (fig|6666666.1032887.peg.2180) and (fig|6666666.1032887.peg.3694 or fig|6666666.1032887.peg.2175) and unknown gene | -
rxn05534_c0: Dipeptide transport via ABC system (gly-glu) | H2O [cytosol_0] + ATP [cytosol_0] + gly-glu-L [extracellular_0] -> ADP [cytosol_0] + Phosphate [cytosol_0] + H+ [cytosol_0] + gly-glu-L [cytosol_0] | several | - | fig|6666666.1032887.peg.2751 | -
rxn05540_c0: oligopeptide transporting ATPase | H2O [cytosol_0] + ATP [cytosol_0] + Ala-Gln [extracellular_0] -> ADP [cytosol_0] + Phosphate [cytosol_0] + H+ [cytosol_0] + Ala-Gln [cytosol_0] | several | 3.6.3.23, 3.A.1.5.- | fig|6666666.1032887.peg.2751 | -
rxn05197_c0: Uracil permease | H+ [extracellular_0] + Uracil [extracellular_0] <-> H+ [cytosol_0] + Uracil [cytosol_0] | several | 2.A.40.-.- | fig|6666666.1032887.peg.2816 | -
rxn05536_c0: Dipeptide transport via ABC system (met-ala) | H2O [cytosol_0] + ATP [cytosol_0] + met-L-ala-L [extracellular_0] -> ADP [cytosol_0] + Phosphate [cytosol_0] + H+ [cytosol_0] + met-L-ala-L [cytosol_0] | several | 3.A.1.5.- | fig|6666666.1032887.peg.2751 | -
rxn05546_c0: Dipeptide transport via ABC system (gly-asn) | H2O [cytosol_0] + ATP [cytosol_0] + gly-asn-L [extracellular_0] -> ADP [cytosol_0] + Phosphate [cytosol_0] + H+ [cytosol_0] + gly-asn-L [cytosol_0] | several | 3.A.1.5.- | fig|6666666.1032887.peg.2751 | -
rxn05543_c0: oligopeptide transporting ATPase | H2O [cytosol_0] + ATP [cytosol_0] + Ala-His [extracellular_0] -> ADP [cytosol_0] + Phosphate [cytosol_0] + H+ [cytosol_0] + Ala-His [cytosol_0] | several | 3.6.3.23, 3.A.1.5.- | fig|6666666.1032887.peg.2751 | -
rxn05467_c0: CO2 transporter via diffusion | CO2 [extracellular_0] <-> CO2 [cytosol_0] | several | - | unknown gene | -
rxn05147_c0: D-Glucose-ABC transport | H2O [cytosol_0] + ATP [cytosol_0] + D-Glucose [extracellular_0] -> ADP [cytosol_0] + Phosphate [cytosol_0] + D-Glucose [cytosol_0] + H+ [cytosol_0] | several | 7.5.2.- | fig|6666666.1032887.peg.1972 | - Closed in the default model.
EX_cpd00027_c0: rxn Glucose TRANS 2 | D-Glucose [extracellular_0] <-> D-Glucose [cytosol_0] | several | - | - | -
rxn12664_c0: Menaquinone transport | Menaquinone 7 [extracellular_0] -> Menaquinone 7 [cytosol_0] | several | - | unknown gene | -
rxn05618_c0: manganese transport in via proton symport | H+ [extracellular_0] + Mn2+ [extracellular_0] -> Mn2+ [cytosol_0] + H+ [cytosol_0] | several | 2.A.55.-.- | unknown gene | -
rxn10161_c0: Octadecanoate transport via proton symport | ocdca [extracellular_0] + H+ [extracellular_0] -> H+ [cytosol_0] + ocdca [cytosol_0] | several | - | unknown gene | -
rxn10180_c0: Pantothenate sodium symporter | PAN [extracellular_0] + Na+ [extracellular_0] -> PAN [cytosol_0] + Na+ [cytosol_0] | several | - | unknown gene | -
rxn05244_c0: Branched chain amino acid:H+ symporter (Isoleucine) | H+ [extracellular_0] + L-Isoleucine [extracellular_0] -> L-Isoleucine [cytosol_0] + H+ [cytosol_0] | several | - | unknown gene | -
rxn05663_c0: L-tryptophan transport in via proton symport | L-Tryptophan [extracellular_0] + H+ [extracellular_0] -> H+ [cytosol_0] + L-Tryptophan [cytosol_0] | several | 2.A.3.1.- | unknown gene | -
rxn05175_c0: spermidine transport via ABC system | H2O [cytosol_0] + Spermidine [extracellular_0] + ATP [cytosol_0] -> ADP [cytosol_0] + Spermidine [cytosol_0] + H+ [cytosol_0] + Phosphate [cytosol_0] | several | 3.6.3.31 | unknown gene | -
rxn05514_c0: calcium transport in/out via proton antiporter | H+ [cytosol_0] + Ca2+ [extracellular_0] -> Ca2+ [cytosol_0] + H+ [extracellular_0] | several | 2.A.19.-.- | unknown gene | -
rxn09657_c0: Thiamine transporter | Thiamin [extracellular_0] + H+ [extracellular_0] -> H+ [cytosol_0] + Thiamin [cytosol_0] | several | - | unknown gene | -
rxn10145_c0: M-diaminopimelic acid ABC transport | H2O [cytosol_0] + meso-2,6-Diaminopimelate [extracellular_0] + ATP [cytosol_0] -> ADP [cytosol_0] + meso-2,6-Diaminopimelate [cytosol_0] + H+ [cytosol_0] + Phosphate [cytosol_0] | several | 7.4.2.- | unknown gene | -
rxn05255_c0: folate transport via proton simport | H+ [extracellular_0] + Folate [extracellular_0] -> Folate [cytosol_0] + H+ [cytosol_0] | several | - | unknown gene | -
rxn10473_c0: chlorideion transport out via diffusion | Cl- [extracellular_0] -> Cl- [cytosol_0] | several | - | unknown gene | -
rxn05148_c0: Heme transport via ABC system | H2O [cytosol_0] + Heme [extracellular_0] + ATP [cytosol_0] -> ADP [cytosol_0] + Heme [cytosol_0] + H+ [cytosol_0] + Phosphate [cytosol_0] | several | - | unknown gene | -
rxn05683_c0: Butyrate transport via proton symport, reversible | H+ [cytosol_0] + Butyrate [cytosol_0] -> Butyrate [extracellular_0] + H+ [extracellular_0] | several | - | - | -
EX_cpd00528_c0: rxn N2 TRANS 2 | N2 [extracellular_0] <-> N2 [cytosol_0] | several | - | - | -
rxn_CELB_TRANS_2 | CELB [extracellular_0] -> CELB [cytosol_0] | several | - | - | - Closed in the default model.
rxn10481_c0: Copper transport via ABC system | H2O [cytosol_0] + ATP [cytosol_0] + Cu2+ [extracellular_0] -> ADP [cytosol_0] + Phosphate [cytosol_0] + Cu2+ [cytosol_0] + H+ [cytosol_0] | several | - | fig|6666666.1032887.peg.1150 or fig|6666666.1032887.peg.3390 or fig|6666666.1032887.peg.3184 or fig|6666666.1032887.peg.83 | -
rxn05528_c0: Copper transporting ATPase | H2O [cytosol_0] + ATP [cytosol_0] + Cu2+ [cytosol_0] -> ADP [cytosol_0] + Phosphate [cytosol_0] + Cu2+ [extracellular_0] + H+ [cytosol_0] | several | 3.6.3.-, 3.6.3.4, 3.A.3.-.- | fig|6666666.1032887.peg.3184 or fig|6666666.1032887.peg.83 or fig|6666666.1032887.peg.1150 or fig|6666666.1032887.peg.3390 | -
rxn10571_c0: Mg2 plus importing ATPase | H2O [cytosol_0] + ATP [cytosol_0] + Mg [extracellular_0] -> ADP [cytosol_0] + Phosphate [cytosol_0] + H+ [cytosol_0] + Mg [cytosol_0] | several | 3.6.3.2, 7.2.2.m | unknown gene | -
rxn05616_c0: magnesium transport in/out via permease (no H+) | Mg [cytosol_0] <-> Mg [extracellular_0] | several | 1.A.35.-.- | fig|6666666.1032887.peg.1992 | -
rxn05160_c0: monosaccharide transporting ATPase | H2O [cytosol_0] + ATP [cytosol_0] + D-Ribose [extracellular_0] -> ADP [cytosol_0] + Phosphate [cytosol_0] + H+ [cytosol_0] + D-Ribose [cytosol_0] | several | 3.6.3.17 | unknown genes and (fig|6666666.1032887.peg.3711) | -
rxn05644_c0: D-ribose transport out via ABC system | H2O [cytosol_0] + ATP [cytosol_0] + D-Ribose [cytosol_0] -> ADP [cytosol_0] + Phosphate [cytosol_0] + H+ [cytosol_0] + D-Ribose [extracellular_0] | several | 3.A.1.2.- | unknown genes and (fig|6666666.1032887.peg.3711) | -